agita_genomic (mishakula-group/Dechloromonas_agitata_GSM): L-lysine biosynthesis III
Organism: an organism or community that the file does not name
6 reactions and 5 genes.

reaction | equation | compartment | EC | gene rule | PMID
ATP:L-aspartate 4-phosphotransferase | ATP-c0 + L-Aspartate-c0 <-> ADP-c0 + 4-Phospho-L-aspartate-c0 | cytosol | 2.7.2.4 | NZ_KI912532_1_2392400_2393596 | -
L-Aspartate-4-semialdehyde:NADP+ oxidoreductase (phosphorylating) | Phosphate-c0 + NADP-c0 + L-Aspartate4-semialdehyde-c0 <-> H+-c0 + NADPH-c0 + 4-Phospho-L-aspartate-c0 | cytosol | 1.2.1.11 | NZ_KI912532_1_103716_102592 | -
meso-2,6-diaminoheptanedioate carboxy-lyase (L-lysine-forming) | H+-c0 + meso-2,6-Diaminopimelate-c0 -> CO2-c0 + L-Lysine-c0 | cytosol | 4.1.1.20 | NZ_KI912532_1_643218_644477 | -
2,3,4,5-Tetrahydrodipicolinate:NAD+ oxidoreductase | H+-c0 + NADH-c0 + (2S,4S)-4-Hydroxy-2,3,4,5-tetrahydrodipicolinate -> H2O-c0 + NAD-c0 + tetrahydrodipicolinate-c0 | cytosol | 1.17.1.8, 1.3.1.26 | NZ_KI912532_1_37982_37233 | -
2,3,4,5-Tetrahydrodipicolinate:NADP+ oxidoreductase | H+-c0 + NADPH-c0 + (2S,4S)-4-Hydroxy-2,3,4,5-tetrahydrodipicolinate -> H2O-c0 + NADP-c0 + tetrahydrodipicolinate-c0 | cytosol | 1.17.1.8, 1.3.1.26 | NZ_KI912532_1_37982_37233 | -
L-Aspartate-4-semialdehyde hydro-lyase (adding pyruvate and cyclizing) | Pyruvate-c0 + L-Aspartate4-semialdehyde-c0 -> H2O-c0 + H+-c0 + (2S,4S)-4-Hydroxy-2,3,4,5-tetrahydrodipicolinate | cytosol | 4.3.3.7, 4.2.1.52 | NZ_KI912532_1_1894565_1895437 | -